One subsystem of P3_C10 (Mvgnu/glyclact), a genome-scale metabolic model of an organism or community that the file does not name: 4 reactions and 1 gene.
The model file names no subsystems; reactions are grouped by the subsystem or pathway that their identifiers have in BiGG, VMH, KEGG or MetaCyc, so a group may be only a fragment of its pathway.

reaction | equation | compartment | EC | gene rule | PMID
ORNR | Ornithine -> D-Ornithine | cytosol | - | DEICAJGL_05383 | -
O45AM | D-Ornithine -> (2R,4S)-2,4-diaminopentanoate + H+ | cytosol | - | - | -
DOP1 | (2R,4S)-2,4-diaminopentanoate + H2O + NADP+ -> 2-amino-4-oxopentanoate + NADPH + Ammonium | cytosol | - | - | -
A24T | 2-amino-4-oxopentanoate + CoA -> Acetyl-CoA + D-Alanine | cytosol | - | - | -

Subsystem: D-Arginine and D-ornithine metabolism